Sulfur metabolism in Homo sapiens
Subsystem of blankName (saracardoso/Metabolic_Models), a genome-scale metabolic model of Homo sapiens. It holds 8 reactions and 7 genes.

1. MAR03861, EC 2.6.1.1
   3-sulfinoalanine + AKG + H+ => 3-sulfinylpyruvic acid + glutamate  (cytosol)
   Genes: GOT1 Closed in the default model.

2. MAR03851
   3-sulfinylpyruvic acid + H2O => H+ + pyruvate + sulfite  (cytosol) Closed in the default model.

3. MAR03866
   3-sulfinylpyruvic acid + H2O => H+ + pyruvate + sulfite  (mitochondria)

4. MAR03915, EC 2.1.1.8
   SAM + THF => 5-methyl-THF + SAH  (cytosol)
   Genes: HNMT Closed in the default model.

5. MAR04084, EC 3.1.3.7
   H2O + PAP => AMP + Pi  (cytosol)
   Genes: BPNT2 or BPNT1
   Evidence: PMID 10224133

6. MAR04187, EC 3.1.3.7
   H2O + PAPS => adenylyl sulfate + Pi  (cytosol)
   Genes: BPNT2 or BPNT1
   Evidence: PMID 10224133 Closed in the default model.

7. MAR04701, EC 1.5.8.4
   dimethylglycine + H+ + SAH => SAM + sarcosine  (cytosol)
   Genes: SARDH or DMGDH Closed in the default model.

8. MAR04840, EC 1.1.1.50
   H2O + H2S2O3 => 2 H+ + H2S + sulfate  (cytosol)
   Genes: AKR1C4 Closed in the default model.

Genes: GOT1, HNMT, BPNT2, BPNT1, SARDH, DMGDH, AKR1C4